One subsystem of The Consensus Genome-Scale Metabolic Model of Yeast (saranicolesousa/S4WC), a genome-scale metabolic model of Saccharomyces cerevisiae S288C: 60 reactions and 2 genes.

1. 1-phosphatidyl-1D-myo-inositol (1-16:0, 2-16:1) transport, ER membrane-cell envelope
   1-phosphatidyl-1D-myo-inositol (1-16:0, 2-16:1) [endoplasmic reticulum membrane] ⇌ 1-phosphatidyl-1D-myo-inositol (1-16:0, 2-16:1) [cell envelope]

2. 1-phosphatidyl-1D-myo-inositol (1-16:1, 2-16:1) transport, ER membrane-cell envelope
   1-phosphatidyl-1D-myo-inositol (1-16:1, 2-16:1) [endoplasmic reticulum membrane] ⇌ 1-phosphatidyl-1D-myo-inositol (1-16:1, 2-16:1) [cell envelope]

3. 1-phosphatidyl-1D-myo-inositol (1-18:0, 2-16:1) transport, ER membrane-cell envelope
   1-phosphatidyl-1D-myo-inositol (1-18:0, 2-16:1) [endoplasmic reticulum membrane] ⇌ 1-phosphatidyl-1D-myo-inositol (1-18:0, 2-16:1) [cell envelope]

4. 1-phosphatidyl-1D-myo-inositol (1-18:1, 2-16:1) transport, ER membrane-cell envelope
   1-phosphatidyl-1D-myo-inositol (1-18:1, 2-16:1) [endoplasmic reticulum membrane] ⇌ 1-phosphatidyl-1D-myo-inositol (1-18:1, 2-16:1) [cell envelope]

5. 1-phosphatidyl-1D-myo-inositol (1-16:0, 2-18:1) transport, ER membrane-cell envelope
   1-phosphatidyl-1D-myo-inositol (1-16:0, 2-18:1) [endoplasmic reticulum membrane] ⇌ 1-phosphatidyl-1D-myo-inositol (1-16:0, 2-18:1) [cell envelope]

6. 1-phosphatidyl-1D-myo-inositol (1-16:1, 2-18:1) transport, ER membrane-cell envelope
   1-phosphatidyl-1D-myo-inositol (1-16:1, 2-18:1) [endoplasmic reticulum membrane] ⇌ 1-phosphatidyl-1D-myo-inositol (1-16:1, 2-18:1) [cell envelope]

7. 1-phosphatidyl-1D-myo-inositol (1-18:0, 2-18:1) transport, ER membrane-cell envelope
   1-phosphatidyl-1D-myo-inositol (1-18:0, 2-18:1) [endoplasmic reticulum membrane] ⇌ 1-phosphatidyl-1D-myo-inositol (1-18:0, 2-18:1) [cell envelope]

8. 1-phosphatidyl-1D-myo-inositol (1-18:1, 2-18:1) transport, ER membrane-cell envelope
   1-phosphatidyl-1D-myo-inositol (1-18:1, 2-18:1) [endoplasmic reticulum membrane] ⇌ 1-phosphatidyl-1D-myo-inositol (1-18:1, 2-18:1) [cell envelope]

9. phosphatidylcholine (1-16:0, 2-16:1) transport, ER membrane-cell envelope
   phosphatidylcholine (1-16:0, 2-16:1) [endoplasmic reticulum membrane] ⇌ phosphatidylcholine (1-16:0, 2-16:1) [cell envelope]

10. phosphatidylcholine (1-16:1, 2-16:1) transport, ER membrane-cell envelope
   phosphatidylcholine (1-16:1, 2-16:1) [endoplasmic reticulum membrane] ⇌ phosphatidylcholine (1-16:1, 2-16:1) [cell envelope]

11. phosphatidylcholine (1-18:0, 2-16:1) transport, ER membrane-cell envelope
   phosphatidylcholine (1-18:0, 2-16:1) [endoplasmic reticulum membrane] ⇌ phosphatidylcholine (1-18:0, 2-16:1) [cell envelope]

12. phosphatidylcholine (1-18:1, 2-16:1) transport, ER membrane-cell envelope
   phosphatidylcholine (1-18:1, 2-16:1) [endoplasmic reticulum membrane] ⇌ phosphatidylcholine (1-18:1, 2-16:1) [cell envelope]

13. phosphatidylcholine (1-16:0, 2-18:1) transport, ER membrane-cell envelope
   phosphatidylcholine (1-16:0, 2-18:1) [endoplasmic reticulum membrane] ⇌ phosphatidylcholine (1-16:0, 2-18:1) [cell envelope]

14. phosphatidylcholine (1-16:1, 2-18:1) transport, ER membrane-cell envelope
   phosphatidylcholine (1-16:1, 2-18:1) [endoplasmic reticulum membrane] ⇌ phosphatidylcholine (1-16:1, 2-18:1) [cell envelope]

15. phosphatidylcholine (1-18:0, 2-18:1) transport, ER membrane-cell envelope
   phosphatidylcholine (1-18:0, 2-18:1) [endoplasmic reticulum membrane] ⇌ phosphatidylcholine (1-18:0, 2-18:1) [cell envelope]

16. phosphatidylcholine (1-18:1, 2-18:1) transport, ER membrane-cell envelope
   phosphatidylcholine (1-18:1, 2-18:1) [endoplasmic reticulum membrane] ⇌ phosphatidylcholine (1-18:1, 2-18:1) [cell envelope]

17. phosphatidylethanolamine (1-16:0, 2-16:1) transport, ER membrane-cell envelope
   phosphatidylethanolamine (1-16:0, 2-16:1) [endoplasmic reticulum membrane] ⇌ phosphatidylethanolamine (1-16:0, 2-16:1) [cell envelope]
   Genes: DRS2

18. phosphatidylethanolamine (1-16:1, 2-16:1) transport, ER membrane-cell envelope
   phosphatidylethanolamine (1-16:1, 2-16:1) [endoplasmic reticulum membrane] ⇌ phosphatidylethanolamine (1-16:1, 2-16:1) [cell envelope]
   Genes: DRS2

19. phosphatidylethanolamine (1-18:0, 2-16:1) transport, ER membrane-cell envelope
   phosphatidylethanolamine (1-18:0, 2-16:1) [endoplasmic reticulum membrane] ⇌ phosphatidylethanolamine (1-18:0, 2-16:1) [cell envelope]
   Genes: DRS2

20. phosphatidylethanolamine (1-18:1, 2-16:1) transport, ER membrane-cell envelope
   phosphatidylethanolamine (1-18:1, 2-16:1) [endoplasmic reticulum membrane] ⇌ phosphatidylethanolamine (1-18:1, 2-16:1) [cell envelope]
   Genes: DRS2

21. phosphatidylethanolamine (1-16:0, 2-18:1) transport, ER membrane-cell envelope
   phosphatidylethanolamine (1-16:0, 2-18:1) [endoplasmic reticulum membrane] ⇌ phosphatidylethanolamine (1-16:0, 2-18:1) [cell envelope]
   Genes: DRS2

22. phosphatidylethanolamine (1-16:1, 2-18:1) transport, ER membrane-cell envelope
   phosphatidylethanolamine (1-16:1, 2-18:1) [endoplasmic reticulum membrane] ⇌ phosphatidylethanolamine (1-16:1, 2-18:1) [cell envelope]
   Genes: DRS2

23. phosphatidylethanolamine (1-18:0, 2-18:1) transport, ER membrane-cell envelope
   phosphatidylethanolamine (1-18:0, 2-18:1) [endoplasmic reticulum membrane] ⇌ phosphatidylethanolamine (1-18:0, 2-18:1) [cell envelope]
   Genes: DRS2

24. phosphatidylethanolamine (1-18:1, 2-18:1) transport, ER membrane-cell envelope
   phosphatidylethanolamine (1-18:1, 2-18:1) [endoplasmic reticulum membrane] ⇌ phosphatidylethanolamine (1-18:1, 2-18:1) [cell envelope]
   Genes: DRS2

25. phosphatidyl-L-serine (1-16:0, 2-16:1) transport, ER membrane-cell envelope
   phosphatidyl-L-serine (1-16:0, 2-16:1) [endoplasmic reticulum membrane] ⇌ phosphatidyl-L-serine (1-16:0, 2-16:1) [cell envelope]
   Genes: NEO1

26. phosphatidyl-L-serine (1-16:1, 2-16:1) transport, ER membrane-cell envelope
   phosphatidyl-L-serine (1-16:1, 2-16:1) [endoplasmic reticulum membrane] ⇌ phosphatidyl-L-serine (1-16:1, 2-16:1) [cell envelope]
   Genes: NEO1

27. phosphatidyl-L-serine (1-18:0, 2-16:1) transport, ER membrane-cell envelope
   phosphatidyl-L-serine (1-18:0, 2-16:1) [endoplasmic reticulum membrane] ⇌ phosphatidyl-L-serine (1-18:0, 2-16:1) [cell envelope]
   Genes: NEO1

28. phosphatidyl-L-serine (1-18:1, 2-16:1) transport, ER membrane-cell envelope
   phosphatidyl-L-serine (1-18:1, 2-16:1) [endoplasmic reticulum membrane] ⇌ phosphatidyl-L-serine (1-18:1, 2-16:1) [cell envelope]
   Genes: NEO1

29. phosphatidyl-L-serine (1-16:0, 2-18:1) transport, ER membrane-cell envelope
   phosphatidyl-L-serine (1-16:0, 2-18:1) [endoplasmic reticulum membrane] ⇌ phosphatidyl-L-serine (1-16:0, 2-18:1) [cell envelope]
   Genes: NEO1

30. phosphatidyl-L-serine (1-16:1, 2-18:1) transport, ER membrane-cell envelope
   phosphatidyl-L-serine (1-16:1, 2-18:1) [endoplasmic reticulum membrane] ⇌ phosphatidyl-L-serine (1-16:1, 2-18:1) [cell envelope]
   Genes: NEO1

31. phosphatidyl-L-serine (1-18:0, 2-18:1) transport, ER membrane-cell envelope
   phosphatidyl-L-serine (1-18:0, 2-18:1) [endoplasmic reticulum membrane] ⇌ phosphatidyl-L-serine (1-18:0, 2-18:1) [cell envelope]
   Genes: NEO1

32. phosphatidyl-L-serine (1-18:1, 2-18:1) transport, ER membrane-cell envelope
   phosphatidyl-L-serine (1-18:1, 2-18:1) [endoplasmic reticulum membrane] ⇌ phosphatidyl-L-serine (1-18:1, 2-18:1) [cell envelope]
   Genes: NEO1

33. lignoceric acid transport, cell envelope-ER membrane
   lignoceric acid [cell envelope] ⇌ lignoceric acid [endoplasmic reticulum membrane]
   MetaNetX MNXR128298

34. cerotic acid transport, cell envelope-ER membrane
   cerotic acid [cell envelope] ⇌ cerotic acid [endoplasmic reticulum membrane]
   MetaNetX MNXR136128

35. phosphatidate (1-16:0, 2-16:1) transport, cell envelope-ER membrane
   phosphatidate (1-16:0, 2-16:1) [cell envelope] ⇌ phosphatidate (1-16:0, 2-16:1) [endoplasmic reticulum membrane]

36. phosphatidate (1-16:1, 2-16:1) transport, cell envelope-ER membrane
   phosphatidate (1-16:1, 2-16:1) [cell envelope] ⇌ phosphatidate (1-16:1, 2-16:1) [endoplasmic reticulum membrane]

37. phosphatidate (1-18:0, 2-16:1) transport, cell envelope-ER membrane
   phosphatidate (1-18:0, 2-16:1) [cell envelope] ⇌ phosphatidate (1-18:0, 2-16:1) [endoplasmic reticulum membrane]

38. phosphatidate (1-18:1, 2-16:1) transport, cell envelope-ER membrane
   phosphatidate (1-18:1, 2-16:1) [cell envelope] ⇌ phosphatidate (1-18:1, 2-16:1) [endoplasmic reticulum membrane]

39. phosphatidate (1-16:0, 2-18:1) transport, cell envelope-ER membrane
   phosphatidate (1-16:0, 2-18:1) [cell envelope] ⇌ phosphatidate (1-16:0, 2-18:1) [endoplasmic reticulum membrane]

40. phosphatidate (1-16:1, 2-18:1) transport, cell envelope-ER membrane
   phosphatidate (1-16:1, 2-18:1) [cell envelope] ⇌ phosphatidate (1-16:1, 2-18:1) [endoplasmic reticulum membrane]

41. phosphatidate (1-18:0, 2-18:1) transport, cell envelope-ER membrane
   phosphatidate (1-18:0, 2-18:1) [cell envelope] ⇌ phosphatidate (1-18:0, 2-18:1) [endoplasmic reticulum membrane]

42. phosphatidate (1-18:1, 2-18:1) transport, cell envelope-ER membrane
   phosphatidate (1-18:1, 2-18:1) [cell envelope] ⇌ phosphatidate (1-18:1, 2-18:1) [endoplasmic reticulum membrane]

43. 1-phosphatidyl-1D-myo-inositol 4-phosphate (1-16:0, 2-16:1) transport, cell envelope-ER membrane
   1-phosphatidyl-1D-myo-inositol 4-phosphate (1-16:0, 2-16:1) [cell envelope] ⇌ 1-phosphatidyl-1D-myo-inositol 4-phosphate (1-16:0, 2-16:1) [endoplasmic reticulum membrane]

44. 1-phosphatidyl-1D-myo-inositol 4-phosphate (1-16:1, 2-16:1) transport, cell envelope-ER membrane
   1-phosphatidyl-1D-myo-inositol 4-phosphate (1-16:1, 2-16:1) [cell envelope] ⇌ 1-phosphatidyl-1D-myo-inositol 4-phosphate (1-16:1, 2-16:1) [endoplasmic reticulum membrane]

45. 1-phosphatidyl-1D-myo-inositol 4-phosphate (1-18:0, 2-16:1) transport, cell envelope-ER membrane
   1-phosphatidyl-1D-myo-inositol 4-phosphate (1-18:0, 2-16:1) [cell envelope] ⇌ 1-phosphatidyl-1D-myo-inositol 4-phosphate (1-18:0, 2-16:1) [endoplasmic reticulum membrane]

46. 1-phosphatidyl-1D-myo-inositol 4-phosphate (1-18:1, 2-16:1) transport, cell envelope-ER membrane
   1-phosphatidyl-1D-myo-inositol 4-phosphate (1-18:1, 2-16:1) [cell envelope] ⇌ 1-phosphatidyl-1D-myo-inositol 4-phosphate (1-18:1, 2-16:1) [endoplasmic reticulum membrane]

47. 1-phosphatidyl-1D-myo-inositol 4-phosphate (1-16:0, 2-18:1) transport, cell envelope-ER membrane
   1-phosphatidyl-1D-myo-inositol 4-phosphate (1-16:0, 2-18:1) [cell envelope] ⇌ 1-phosphatidyl-1D-myo-inositol 4-phosphate (1-16:0, 2-18:1) [endoplasmic reticulum membrane]

48. 1-phosphatidyl-1D-myo-inositol 4-phosphate (1-16:1, 2-18:1) transport, cell envelope-ER membrane
   1-phosphatidyl-1D-myo-inositol 4-phosphate (1-16:1, 2-18:1) [cell envelope] ⇌ 1-phosphatidyl-1D-myo-inositol 4-phosphate (1-16:1, 2-18:1) [endoplasmic reticulum membrane]

49. 1-phosphatidyl-1D-myo-inositol 4-phosphate (1-18:0, 2-18:1) transport, cell envelope-ER membrane
   1-phosphatidyl-1D-myo-inositol 4-phosphate (1-18:0, 2-18:1) [cell envelope] ⇌ 1-phosphatidyl-1D-myo-inositol 4-phosphate (1-18:0, 2-18:1) [endoplasmic reticulum membrane]

50. 1-phosphatidyl-1D-myo-inositol 4-phosphate (1-18:1, 2-18:1) transport, cell envelope-ER membrane
   1-phosphatidyl-1D-myo-inositol 4-phosphate (1-18:1, 2-18:1) [cell envelope] ⇌ 1-phosphatidyl-1D-myo-inositol 4-phosphate (1-18:1, 2-18:1) [endoplasmic reticulum membrane]

51. 1-phosphatidyl-1D-myo-inositol 4,5-bisphosphate (1-16:0, 2-16:1) transport, cell envelope-ER membrane
   1-phosphatidyl-1D-myo-inositol 4,5-bisphosphate (1-16:0, 2-16:1) [cell envelope] ⇌ 1-phosphatidyl-1D-myo-inositol 4,5-bisphosphate (1-16:0, 2-16:1) [endoplasmic reticulum membrane]

52. 1-phosphatidyl-1D-myo-inositol 4,5-bisphosphate (1-16:1, 2-16:1) transport, cell envelope-ER membrane
   1-phosphatidyl-1D-myo-inositol 4,5-bisphosphate (1-16:1, 2-16:1) [cell envelope] ⇌ 1-phosphatidyl-1D-myo-inositol 4,5-bisphosphate (1-16:1, 2-16:1) [endoplasmic reticulum membrane]

53. 1-phosphatidyl-1D-myo-inositol 4,5-bisphosphate (1-18:0, 2-16:1) transport, cell envelope-ER membrane
   1-phosphatidyl-1D-myo-inositol 4,5-bisphosphate (1-18:0, 2-16:1) [cell envelope] ⇌ 1-phosphatidyl-1D-myo-inositol 4,5-bisphosphate (1-18:0, 2-16:1) [endoplasmic reticulum membrane]

54. 1-phosphatidyl-1D-myo-inositol 4,5-bisphosphate (1-18:1, 2-16:1) transport, cell envelope-ER membrane
   1-phosphatidyl-1D-myo-inositol 4,5-bisphosphate (1-18:1, 2-16:1) [cell envelope] ⇌ 1-phosphatidyl-1D-myo-inositol 4,5-bisphosphate (1-18:1, 2-16:1) [endoplasmic reticulum membrane]

55. 1-phosphatidyl-1D-myo-inositol 4,5-bisphosphate (1-16:0, 2-18:1) transport, cell envelope-ER membrane
   1-phosphatidyl-1D-myo-inositol 4,5-bisphosphate (1-16:0, 2-18:1) [cell envelope] ⇌ 1-phosphatidyl-1D-myo-inositol 4,5-bisphosphate (1-16:0, 2-18:1) [endoplasmic reticulum membrane]

56. 1-phosphatidyl-1D-myo-inositol 4,5-bisphosphate (1-16:1, 2-18:1) transport, cell envelope-ER membrane
   1-phosphatidyl-1D-myo-inositol 4,5-bisphosphate (1-16:1, 2-18:1) [cell envelope] ⇌ 1-phosphatidyl-1D-myo-inositol 4,5-bisphosphate (1-16:1, 2-18:1) [endoplasmic reticulum membrane]

57. 1-phosphatidyl-1D-myo-inositol 4,5-bisphosphate (1-18:0, 2-18:1) transport, cell envelope-ER membrane
   1-phosphatidyl-1D-myo-inositol 4,5-bisphosphate (1-18:0, 2-18:1) [cell envelope] ⇌ 1-phosphatidyl-1D-myo-inositol 4,5-bisphosphate (1-18:0, 2-18:1) [endoplasmic reticulum membrane]

58. 1-phosphatidyl-1D-myo-inositol 4,5-bisphosphate (1-18:1, 2-18:1) transport, cell envelope-ER membrane
   1-phosphatidyl-1D-myo-inositol 4,5-bisphosphate (1-18:1, 2-18:1) [cell envelope] ⇌ 1-phosphatidyl-1D-myo-inositol 4,5-bisphosphate (1-18:1, 2-18:1) [endoplasmic reticulum membrane]

59. zymosteryl palmitoleate transport, ER membrane-cell envelope
   zymosteryl palmitoleate [endoplasmic reticulum membrane] ⇌ zymosteryl palmitoleate [cell envelope]

60. zymosteryl oleate transport, ER membrane-cell envelope
   zymosteryl oleate [endoplasmic reticulum membrane] ⇌ zymosteryl oleate [cell envelope]

Subsystem: Transport [ce, erm]